Metabolic pathways - Arabidopsis lyrata (lyrate rockcress) (part 10 of 13)
KEGG pathway aly01100
Organism: Arabidopsis lyrata (lyrate rockcress) (Eukaryotes > Plants > Eudicots > Mustard family)
Genes are placed on KEGG's reference pathway by orthology. The organism may not use every step.
Only part of this genome's gene assignments is listed here.

[Further reactions]
  Chitin <=> N-Acetyl-D-glucosamine. Chitin + H2O <=> N-Acetyl-D-glucosamine + Chitin (R01206, EC 3.2.1.14). Catalysed by chitinase: 9303991, 9303992, 9303993, 9310235, 9312321, 9313635, 9317977, 9317980, 9317981, 9317982, 9317983, 9317985, 9317986, 9317987; basic endochitinase B: 9320973.
  Chitin <=> Chitobiose. Chitin + H2O <=> Chitobiose + Chitin (R02334, EC 3.2.1.14). Catalysed by chitinase: 9303991, 9303992, 9303993, 9310235, 9312321, 9313635, 9317977, 9317980, 9317981, 9317982, 9317983, 9317985, 9317986, 9317987; basic endochitinase B: 9320973.
  Chitobiose <=> N-Acetyl-D-glucosamine. Chitobiose + H2O <=> 2 N-Acetyl-D-glucosamine (R00022, EC 3.2.1.52). Catalysed by hexosaminidase: 9314097, 9324490, 9328365.
  Uroporphyrinogen I <=> Coproporphyrinogen I. Uroporphyrinogen I <=> Coproporphyrinogen I + 4 CO2 (R04972, EC 4.1.1.37). Catalysed by uroporphyrinogen decarboxylase: 9315940, 9318969.
  Protoporphyrin <=> Magnesium protoporphyrin. ATP + Protoporphyrin + Magnesium cation + H2O <=> ADP + Orthophosphate + Magnesium protoporphyrin + 2 H+ (R03877, EC 6.6.1.1). Catalysed by magnesium chelatase subunit H: 9309689; magnesium chelatase subunit D: 9328524; magnesium chelatase subunit I: 9299517, 9306114.
  Magnesium protoporphyrin <=> Magnesium protoporphyrin monomethyl ester. S-Adenosyl-L-methionine + Magnesium protoporphyrin <=> S-Adenosyl-L-homocysteine + Magnesium protoporphyrin monomethyl ester (R04237, EC 2.1.1.11). Catalysed by magnesium-protoporphyrin O-methyltransferase: 9303700.
  Links NADPH + Magnesium protoporphyrin monomethyl ester and NADP+ + Divinylprotochlorophyllide. Magnesium protoporphyrin monomethyl ester + 3 NADPH + 3 H+ + 3 Oxygen <=> Divinylprotochlorophyllide + 3 NADP+ + 5 H2O (R10068, EC 1.14.13.81). Catalysed by magnesium-protoporphyrin IX monomethyl ester (oxidative) cyclase: 9312457.
  Protochlorophyllide <=> Chlorophyllide. Chlorophyllide + NADP+ <=> Protochlorophyllide + NADPH + H+ (R03845, EC 1.3.1.33). Catalysed by protochlorophyllide reductase: 9298232, 9302102, 9303576, 9328234.
  Chlorophyllide <=> Chlorophyll a. Chlorophyll a + H2O <=> Chlorophyllide + Phytol (R05618, EC 3.1.1.14). Catalysed by chlorophyllase: 9299705, 9329122.
  Chlorophyllide <=> Chlorophyll a. Chlorophyllide + Phytyl diphosphate <=> Chlorophyll a + Diphosphate (R06284, EC 2.5.1.62). Catalysed by chlorophyll/bacteriochlorophyll a synthase: 9312173.
  Chlorophyllide <=> 7(1)-Hydroxychlorophyllide a. Chlorophyllide + Oxygen + NADPH + H+ <=> 7(1)-Hydroxychlorophyllide a + H2O + NADP+ (R08203, EC 1.14.13.122). Catalysed by chlorophyllide a oxygenase: 9327352.
  7(1)-Hydroxychlorophyllide a <=> Chlorophyllide b. 7(1)-Hydroxychlorophyllide a + Oxygen + NADPH + H+ <=> Chlorophyllide b + 2 H2O + NADP+ (R08204, EC 1.14.13.122). Catalysed by chlorophyllide a oxygenase: 9327352.
  7(1)-Hydroxychlorophyllide a <=> Chlorophyllide b. 7(1)-Hydroxychlorophyllide a + NAD+ <=> Chlorophyllide b + NADH + H+ (R08914, EC 1.1.1.294). Catalysed by chlorophyll(ide) b reductase: 9299231, 9307192.
  7(1)-Hydroxychlorophyllide a <=> Chlorophyllide b. 7(1)-Hydroxychlorophyllide a + NADP+ <=> Chlorophyllide b + NADPH + H+ (R08915, EC 1.1.1.294). Catalysed by chlorophyll(ide) b reductase: 9299231, 9307192.
  Divinylprotochlorophyllide <=> Protochlorophyllide. Divinylprotochlorophyllide + NADPH + H+ <=> Protochlorophyllide + NADP+ (R06896, EC 1.3.1.75). Catalysed by divinyl chlorophyllide a 8-vinyl-reductase: 9307897.
  Heme <=> Heme O. Heme + H2O + trans,trans-Farnesyl diphosphate <=> Heme O + Diphosphate (R07411, EC 2.5.1.141). Catalysed by heme o synthase: 9316189.
  Heme O <=> Heme A. Heme O + H2O + 2 Acceptor <=> Heme A + 2 Reduced acceptor (R07412, EC 1.17.99.9). Catalysed by heme a synthase: 9300507, 9302200, 9324519, 9324580.
  Heme <=> Biliverdin. Heme + 6 Reduced ferredoxin + 3 Oxygen + 6 H+ <=> Biliverdin + Fe2+ + CO + 6 Oxidized ferredoxin + 3 H2O (R11579, EC 1.14.15.20). Catalysed by heme oxygenase (biliverdin-producing, ferredoxin): 9316882, 9322785, 9323317.
  L-Proline <=> Hydroxyproline. L-Proline + 2-Oxoglutarate + Oxygen <=> Hydroxyproline + Succinate + CO2 (R01252, EC 1.14.11.2). Catalysed by prolyl 4-hydroxylase: 9302849, 9303124, 9305130, 9305258, 9305736, 9307919, 9313179, 9313180, 9314726, 9317953, 9320145, 9320635, 9326439.
  Hydroxyproline <=> L-1-Pyrroline-3-hydroxy-5-carboxylate. Hydroxyproline + NAD+ <=> L-1-Pyrroline-3-hydroxy-5-carboxylate + NADH + H+ (R03291, EC 1.5.1.2). Catalysed by pyrroline-5-carboxylate reductase: 9307702.
  Hydroxyproline <=> L-1-Pyrroline-3-hydroxy-5-carboxylate. Hydroxyproline + NADP+ <=> L-1-Pyrroline-3-hydroxy-5-carboxylate + NADPH + H+ (R03293, EC 1.5.1.2). Catalysed by pyrroline-5-carboxylate reductase: 9307702.
  alpha-D-Ribose 1-phosphate <=> D-Ribose 5-phosphate (R01057, EC 5.4.2.2). Catalysed by phosphoglucomutase: 9301951, 9323391, 9326631.
  UMP <=> UTP. UTP + H2O <=> UMP + Diphosphate (R00662, EC 3.6.1.9). Catalysed by ectonucleotide pyrophosphatase/phosphodiesterase family member 1/3: 9303468.
  UMP <=> Uridine. UMP + H2O <=> Uridine + Orthophosphate (R00963, EC 3.1.3.5). Catalysed by 5'/3'-nucleotidase: 9306343, 9324961.
  UMP <=> Uracil. UMP + Diphosphate <=> Uracil + 5-Phospho-alpha-D-ribose 1-diphosphate (R00966, EC 2.4.2.9). Catalysed by uracil phosphoribosyltransferase: 9314014.
  UMP <=> Uridine. UTP + Uridine <=> UDP + UMP (R00967). Catalysed by uridine kinase: 9305678, 9306740, 9311456, 9313093, 9323582, 9326733, 9330593.
  UMP <=> Uridine. GTP + Uridine <=> GDP + UMP (R00968, EC 2.7.1.48). Catalysed by uridine kinase: 9305678, 9306740, 9311456, 9313093, 9323582, 9326733, 9330593.
  UMP <=> Uridine. ITP + Uridine <=> IDP + UMP (R00970). Catalysed by uridine kinase: 9305678, 9306740, 9311456, 9313093, 9323582, 9326733, 9330593.
  UMP <=> Uridine. dGTP + Uridine <=> dGDP + UMP (R01880). Catalysed by uridine kinase: 9305678, 9306740, 9311456, 9313093, 9323582, 9326733, 9330593.
  UMP <=> Uridine. dTTP + Uridine <=> dTDP + UMP (R02097). Catalysed by uridine kinase: 9305678, 9306740, 9311456, 9313093, 9323582, 9326733, 9330593.
  UMP <=> Uridine. dCTP + Uridine <=> dCDP + UMP (R02327). Catalysed by uridine kinase: 9305678, 9306740, 9311456, 9313093, 9323582, 9326733, 9330593.
  UMP <=> Uridine. dUTP + Uridine <=> dUDP + UMP (R02332). Catalysed by uridine kinase: 9305678, 9306740, 9311456, 9313093, 9323582, 9326733, 9330593.
  Riboflavin <=> FMN. FMN + H2O <=> Riboflavin + Orthophosphate (R00548, EC 3.1.3.102, 3.1.3.2). Catalysed by tartrate-resistant acid phosphatase type 5: 9311165, 9312851, 9319153, 9328886, 9329493; FMN hydrolase / 5-amino-6-(5-phospho-D-ribitylamino)uracil phosphatase: 9325388; riboflavin kinase / FMN hydrolase: 9303918.
  FAD <=> FMN. FAD + H2O <=> AMP + FMN (R00160, EC 3.6.1.18, 3.6.1.9). Catalysed by ectonucleotide pyrophosphatase/phosphodiesterase family member 1/3: 9303468; ADP-ribose/FAD diphosphatase: 9316033.
  Thiamin diphosphate <=> Thiamin monophosphate. Thiamin diphosphate + H2O <=> Thiamin monophosphate + Orthophosphate (R00615, EC 3.6.1.15, 3.6.1.-). Catalysed by nucleoside-triphosphatase: 9302851; ribosome biogenesis GTPase / thiamine phosphate phosphatase: 9323187, 9323188.
  Thiamin diphosphate <=> Thiamin triphosphate. Thiamin diphosphate + ADP <=> Thiamin triphosphate + AMP (R11319, EC 2.7.4.3). Catalysed by adenylate kinase: 9299903, 9301865, 9302625, 9304480, 9311883, 9317566, 9317707, 9320324.
  1-Phosphatidyl-D-myo-inositol <=> Inositol 1-phosphate. 1-Phosphatidyl-D-myo-inositol + H2O <=> Inositol 1-phosphate + 1,2-Diacyl-sn-glycerol (R03332, EC 3.1.4.11, 3.1.4.3). Catalysed by phospholipase C: 9313689, 9316909, 9320457, 9320458, 9328451; phosphatidylinositol phospholipase C, delta: 9300662, 9302359, 9302360, 9302878, 9314121, 9315913, 9320748.
  Inositol 1-phosphate <=> myo-Inositol. Inositol 1-phosphate + H2O <=> myo-Inositol + Orthophosphate (R01185, EC 3.1.3.25). Catalysed by myo-inositol-1(or 4)-monophosphatase: 9327188; inositol-phosphate phosphatase / L-galactose 1-phosphate phosphatase: 9320409; inositol-phosphate phosphatase / L-galactose 1-phosphate phosphatase / histidinol-phosphatase: 9304959.
  myo-Inositol + CDP-diacylglycerol <=> 1-Phosphatidyl-D-myo-inositol. CDP-diacylglycerol + myo-Inositol <=> CMP + 1-Phosphatidyl-D-myo-inositol (R01802, EC 2.7.8.11). Catalysed by CDP-diacylglycerol--inositol 3-phosphatidyltransferase: 9302882, 9324708.
  1-Phosphatidyl-D-myo-inositol <=> 1-Phosphatidyl-1D-myo-inositol 3-phosphate. ATP + 1-Phosphatidyl-D-myo-inositol <=> ADP + 1-Phosphatidyl-1D-myo-inositol 3-phosphate (R03362, EC 2.7.1.137). Catalysed by phosphatidylinositol 3-kinase: 9322680.
  1-Phosphatidyl-D-myo-inositol <=> 1-Phosphatidyl-1D-myo-inositol 3-phosphate. 1-Phosphatidyl-1D-myo-inositol 3-phosphate + H2O <=> 1-Phosphatidyl-D-myo-inositol + Orthophosphate (R03363, EC 3.1.3.67). Catalysed by phosphatidylinositol-3,4,5-trisphosphate 3-phosphatase and dual-specificity protein phosphatase PTEN: 9304793, 9312085, 9319248.
  1-Phosphatidyl-D-myo-inositol <=> 1-Phosphatidyl-1D-myo-inositol 4-phosphate. 1-Phosphatidyl-1D-myo-inositol 4-phosphate + H2O <=> 1-Phosphatidyl-D-myo-inositol + Orthophosphate (R11680, EC 3.1.3.-). Catalysed by phosphatidylinositol 4-phosphatase: 9301164, 9312156, 9313895.
  (GlcN)1 (Ino(acyl)-P)1 (Man)4 (EtN)1 (P)1 <=> (GlcN)1 (Ino(acyl)-P)1 (Man)4 (EtN)2 (P)2. Phosphatidylethanolamine + G00140 <=> 1,2-Diacyl-sn-glycerol + G00141 (R05923, EC 2.7.-.-). Catalysed by GPI ethanolamine phosphate transferase 2/3 subunit F: 9328956; GPI ethanolamine phosphate transferase 3 subunit O: 9307826.
  (GlcN)1 (Ino(acyl)-P)1 (Man)4 (EtN)2 (P)2 <=> (GlcN)1 (Ino(acyl)-P)1 (Man)4 (EtN)3 (P)3. Phosphatidylethanolamine + G00141 <=> 1,2-Diacyl-sn-glycerol + G00151 (R05924, EC 2.7.-.-). Catalysed by GPI ethanolamine phosphate transferase 2/3 subunit F: 9328956; ethanolamine phosphate transferase 2 subunit G: 9314689.
  Menaquinone <=> Menaquinol. Menaquinone + H+ + NADH <=> Menaquinol + NAD+ (R02964, EC 1.6.5.2). Catalysed by NAD(P)H dehydrogenase (quinone): 9298706, 9300667, 9302120, 9303588, 9305096.
  2-Polyprenyl-6-methoxyphenol <=> 2-Polyprenyl-6-methoxy-1,4-benzoquinone. 2-Polyprenyl-6-methoxyphenol + Oxygen <=> 2-Polyprenyl-6-methoxy-1,4-benzoquinone + H2O (R08773, EC 1.14.13.-). Catalysed by 4-hydroxy-3-polyprenylbenzoate 5-hydroxylase / 2-methoxy-6-polyprenylphenol 4-hydroxylase: 9319544.
  2-Polyprenyl-6-methoxy-1,4-benzoquinone <=> 2-Polyprenyl-3-methyl-6-methoxy-1,4-benzoquinone. 2-Polyprenyl-6-methoxy-1,4-benzoquinone + S-Adenosyl-L-methionine <=> 2-Polyprenyl-3-methyl-6-methoxy-1,4-benzoquinone + S-Adenosyl-L-homocysteine (R08774). Catalysed by 2-methoxy-6-polyprenyl-1,4-benzoquinol methylase: 9302274.
  L-Homocysteine <=> L-Methionine. S-Methyl-L-methionine + L-Homocysteine <=> 2 L-Methionine (R11063, EC 2.1.1.10). Catalysed by homocysteine S-methyltransferase: 9313006, 9314575, 9321588.
  Undecaprenyl-diphospho-N-acetylmuramoyl-L-alanyl-D-glutamyl-meso-2,6-diaminopimeloyl-D-alanyl-D-alanine <=> Undecaprenyl-diphospho-N-acetylmuramoyl-(N-acetylglucosamine)-L-alanyl-D-glutamyl-meso-2,6-diaminopimeloyl-D-alanyl-D-alanine. Undecaprenyl-diphospho-N-acetylmuramoyl-L-alanyl-D-glutamyl-meso-2,6-diaminopimeloyl-D-alanyl-D-alanine + UDP-N-acetyl-alpha-D-glucosamine <=> Undecaprenyl-diphospho-N-acetylmuramoyl-(N-acetylglucosamine)-L-alanyl-D-glutamyl-meso-2,6-diaminopimeloyl-D-alanyl-D-alanine + UDP (R05032, EC 2.4.1.227). Catalysed by UDP-N-acetylglucosamine--N-acetylmuramyl-(pentapeptide) pyrophosphoryl-undecaprenol N-acetylglucosamine transferase: 9323567.
  UDP-glucose <=> D-Glucose 1-phosphate. UDP-glucose + H2O <=> UMP + D-Glucose 1-phosphate (R00287, EC 3.6.1.9). Catalysed by ectonucleotide pyrophosphatase/phosphodiesterase family member 1/3: 9303468.
  Sucrose <=> D-Glucose + D-Fructose. Sucrose + H2O <=> D-Fructose + D-Glucose (R00801, EC 3.2.1.20, 3.2.1.26). Catalysed by alpha-glucosidase: 9307561; beta-fructofuranosidase: 9309606, 9312227, 9317495, 9318913, 9321055, 9322530, 9325986, 9330550; beta-fructofuranosidase: 9305193, 9308074, 9310637, 9318542, 9320602, 9323470, 9326586, 9329946, 9330719.
  alpha,alpha-Trehalose <=> D-Glucose. alpha,alpha-Trehalose + H2O <=> 2 D-Glucose (R00010, EC 3.2.1.28). Catalysed by alpha,alpha-trehalase: 9305815.
  UDP-glucose <=> Sucrose. UDP-glucose + D-Fructose <=> UDP + Sucrose (R00806, EC 2.4.1.13). Catalysed by sucrose synthase: 9301791, 9304569, 9308917, 9310083, 9311669, 9324989.
  UDP-glucose <=> alpha,alpha'-Trehalose 6-phosphate. UDP-glucose + alpha-D-Glucose 6-phosphate <=> UDP + alpha,alpha'-Trehalose 6-phosphate (R02737, EC 2.4.1.15). Catalysed by trehalose 6-phosphate synthase/phosphatase: 9303570, 9304111, 9320219, 9323226, 9323809, 9324213, 9324827, 9328403, 9328994, 9329373.
  alpha,alpha'-Trehalose 6-phosphate <=> alpha,alpha-Trehalose. alpha,alpha'-Trehalose 6-phosphate + H2O <=> alpha,alpha-Trehalose + Orthophosphate (R02778, EC 3.1.3.12). Catalysed by trehalose 6-phosphate phosphatase: 9300189, 9301017, 9302956, 9303831, 9309506, 9310840, 9314670, 9323783, 9329278, 9329969; trehalose 6-phosphate synthase/phosphatase: 9303570, 9304111, 9320219, 9323226, 9323809, 9324213, 9324827, 9328403, 9328994, 9329373.
  Cellobiose <=> D-Glucose. Cellobiose + H2O <=> 2 D-Glucose (R00306, EC 3.2.1.21). Catalysed by beta-glucosidase: 9302126, 9303552, 9303866, 9306561, 9308187, 9309853, 9312606, 9312607, 9312756, 9312757, 9314387, 9316181, 9316182, 9316184, 9316186, 9317316, 9318029, 9319369, 9322695, 9324214, 9325487, 9327380, 9329458; beta-glucosidase: 9308032, 9309243, 9310092, 9311891, 9313605, 9313607; beta-glucosidase: 9303901, 9319172, 9319173, 9324127.
  Cellulose <=> Cellodextrin. Cellulose + H2O <=> Cellulose + Cellodextrin (R11307, EC 3.2.1.4). Catalysed by endoglucanase: 110225237, 9300089, 9304948, 9304949, 9304950, 9305801, 9308614, 9308916, 9313374, 9316192, 9318030, 9318031, 9322412, 9323016, 9323390, 9324897, 9326602, 9326638, 9327526, 9328187.
  Cellodextrin <=> Cellobiose. Cellodextrin + (n-2) H2O <=> (n-2) D-Glucose + Cellobiose (R02887, EC 3.2.1.21). Catalysed by beta-glucosidase: 9302126, 9303552, 9303866, 9306561, 9308187, 9309853, 9312606, 9312607, 9312756, 9312757, 9314387, 9316181, 9316182, 9316184, 9316186, 9317316, 9318029, 9319369, 9322695, 9324214, 9325487, 9327380, 9329458; beta-glucosidase: 9308032, 9309243, 9310092, 9311891, 9313605, 9313607; beta-glucosidase: 9303901, 9319172, 9319173, 9324127.
  Cellodextrin <=> Cellobiose (R11308, EC 3.2.1.4). Catalysed by endoglucanase: 110225237, 9300089, 9304948, 9304949, 9304950, 9305801, 9308614, 9308916, 9313374, 9316192, 9318030, 9318031, 9322412, 9323016, 9323390, 9324897, 9326602, 9326638, 9327526, 9328187.
  1,3-beta-D-Glucan <=> D-Glucose. 1,3-beta-D-Glucan + H2O <=> D-Glucose + 1,3-beta-D-Glucan (R00308, EC 3.2.1.39). Catalysed by glucan endo-1,3-beta-glucosidase 1/2/3: 9311153, 9323085, 9328720; glucan endo-1,3-beta-glucosidase 4: 9321038; glucan endo-1,3-beta-glucosidase 5/6: 9302324, 9303385.
  beta-D-Glucoside <=> D-Glucose. beta-D-Glucoside + H2O <=> D-Glucose + ROH (R03527, EC 3.2.1.21). Catalysed by beta-glucosidase: 9302126, 9303552, 9303866, 9306561, 9308187, 9309853, 9312606, 9312607, 9312756, 9312757, 9314387, 9316181, 9316182, 9316184, 9316186, 9317316, 9318029, 9319369, 9322695, 9324214, 9325487, 9327380, 9329458; beta-glucosidase: 9308032, 9309243, 9310092, 9311891, 9313605, 9313607; beta-glucosidase: 9303901, 9319172, 9319173, 9324127.
  UDP-glucuronate <=> UDP-apiose. UDP-glucuronate <=> UDP-apiose + CO2 (R01386). Catalysed by UDP-apiose/xylose synthase: 9317030, 9325746.
  D-Glucuronolactone <=> D-Glucarate. D-Glucuronolactone + NAD+ + 2 H2O <=> D-Glucarate + NADH + H+ (R02957, EC 1.2.1.3). Catalysed by aldehyde dehydrogenase (NAD+): 9303098, 9305234, 9313658, 9323192, 9326659, 9327349; aldehyde dehydrogenase family 7 member A1: 9327851.
  O-Succinyl-L-homoserine <=> 2-Oxobutanoate. O-Succinyl-L-homoserine + H2O <=> 2-Oxobutanoate + Succinate + Ammonia (R00999, EC 2.5.1.48). Catalysed by cystathionine gamma-synthase: 9318266.
  O-Succinyl-L-homoserine <=> L-Homocysteine. O-Succinyl-L-homoserine + Hydrogen sulfide <=> L-Homocysteine + Succinate (R01288, EC 2.5.1.48). Catalysed by cystathionine gamma-synthase: 9318266.
  (GlcNAc)3 (LFuc)1 (Man)3 (Asn)1 <=> (GlcNAc)3 (LFuc)2 (Man)3. GDP-L-fucose + G10770 <=> GDP + G05477 (R11318, EC 2.4.1.214). Catalysed by glycoprotein 3-alpha-L-fucosyltransferase: 9321371, 9330274.
  (GlcNAc)4 (Man)3 (Asn)1 <=> (GlcNAc)4 (Man)3 (Xyl)1 (Asn)1. UDP-D-xylose + G00015 <=> UDP + G00179 (R06016, EC 2.4.2.38). Catalysed by glycoprotein 2-beta-D-xylosyltransferase: 9302172.
  (GlcNAc)4 (Man)3 (Xyl)1 (Asn)1 <=> (GlcNAc)4 (LFuc)1 (Man)3 (Xyl)1 (Asn)1. GDP-L-fucose + G00179 <=> GDP + G13056 (R09318, EC 2.4.1.214). Catalysed by glycoprotein 3-alpha-L-fucosyltransferase: 9321371, 9330274.
  Indole-3-acetaldehyde <=> Indole-3-acetate. Indole-3-acetaldehyde + NAD+ + H2O <=> Indole-3-acetate + NADH + H+ (R02678, EC 1.2.1.3). Catalysed by aldehyde dehydrogenase (NAD+): 9303098, 9305234, 9313658, 9323192, 9326659, 9327349; aldehyde dehydrogenase family 7 member A1: 9327851.
  Indole-3-acetaldehyde <=> Indole-3-acetate. Indole-3-acetaldehyde + Oxygen + H2O <=> Indole-3-acetate + Hydrogen peroxide (R02681, EC 1.2.3.7). Catalysed by indole-3-acetaldehyde oxidase: 9310093; benzaldehyde dehydrogenase (NAD+) / indole-3-acetaldehyde oxidase: 9328289.
  Indolepyruvate <=> Indole-3-acetate. Indolepyruvate + NADPH + H+ + Oxygen <=> Indole-3-acetate + NADP+ + H2O + CO2 (R10181, EC 1.14.13.168). Catalysed by indole-3-pyruvate monooxygenase: 9299225, 9299702, 9305336, 9305549, 9307540, 9310341, 9315508, 9325559, 9325581, 9326505, 9330209.
  (Indol-3-yl)acetamide <=> Indole-3-acetate. (Indol-3-yl)acetamide + H2O <=> Indole-3-acetate + Ammonia (R03096, EC 3.5.1.4). Catalysed by amidase: 9303173, 9325791.
  3-Indoleacetonitrile <=> Indole-3-acetate. 3-Indoleacetonitrile + 2 H2O <=> Indole-3-acetate + Ammonia (R03093, EC 3.5.5.1). Catalysed by nitrilase: 110228405, 9311726, 9313400.
  Indole-3-acetaldehyde oxime <=> 3-Indoleacetonitrile. Indole-3-acetaldehyde oxime <=> 3-Indoleacetonitrile + H2O (R04093, EC 4.8.1.3). Catalysed by indoleacetaldoxime dehydratase: 9315346, 9317198.
  Indole-3-acetaldehyde oxime <=> S-(Indolylmethylthiohydroximoyl)-L-cysteine. Indole-3-acetaldehyde oxime + L-Cysteine + NADPH + Oxygen + H+ <=> S-(Indolylmethylthiohydroximoyl)-L-cysteine + NADP+ + 2 H2O (R08168, EC 1.14.14.45). Catalysed by aromatic aldoxime N-monooxygenase: 9303371.
  S-(Indolylmethylthiohydroximoyl)-L-cysteine <=> Indolylmethylthiohydroximate. S-(Indolylmethylthiohydroximoyl)-L-cysteine + H2O <=> Indolylmethylthiohydroximate + Pyruvate + Ammonia (R08170, EC 4.4.1.-). Catalysed by S-alkyl-thiohydroximate lyase SUR1: 9320279.
  Glucobrassicin <=> 3-Indoleacetonitrile. Glucobrassicin + H2O <=> 3-Indoleacetonitrile + D-Glucose + Sulfate + Sulfur (R04094, EC 3.2.1.147). Catalysed by myrosinase: 110227146, 9301704, 9310358, 9330047, 9330380, 9330381.
  L-Tryptophan <=> Indolepyruvate. L-Tryptophan + Pyruvate <=> Indolepyruvate + L-Alanine (R10180, EC 2.6.1.99). Catalysed by L-tryptophan---pyruvate aminotransferase: 9305778, 9323373, 9329339.
  3-Hydroxyanthranilate <=> Cinnavalininate. 2 3-Hydroxyanthranilate + 4 Oxygen <=> Cinnavalininate + 2 Superoxide + 2 Hydrogen peroxide + 2 H+ (R02670, EC 1.11.1.6). Catalysed by catalase: 110224639, 9305180, 9326457.
  Nicotinate D-ribonucleotide <=> Nicotinate. Nicotinate D-ribonucleotide + Diphosphate + ADP + Orthophosphate <=> Nicotinate + 5-Phospho-alpha-D-ribose 1-diphosphate + ATP + H2O + H+ (R01724, EC 6.3.4.21). Catalysed by nicotinate phosphoribosyltransferase: 9303038, 9316566.
  Nicotinate <=> Nicotinamide. Nicotinamide + H2O <=> Nicotinate + Ammonia (R01268, EC 3.5.1.19). Catalysed by nicotinamidase: 9314691.
  Nicotinate D-ribonucleotide <=> Deamino-NAD+. Deamino-NAD+ + H2O <=> AMP + Nicotinate D-ribonucleotide (R03004, EC 3.6.1.22, 3.6.1.9). Catalysed by ectonucleotide pyrophosphatase/phosphodiesterase family member 1/3: 9303468; NAD+ diphosphatase: 9307989.
  Nicotinate D-ribonucleotide <=> Nicotinate D-ribonucleoside. Nicotinate D-ribonucleotide + H2O <=> Nicotinate D-ribonucleoside + Orthophosphate (R03346, EC 3.1.3.5). Catalysed by 5'/3'-nucleotidase: 9306343, 9324961.
  Nicotinate D-ribonucleoside <=> Nicotinate. Nicotinate D-ribonucleoside + H2O <=> Nicotinate + D-Ribose (R10046, EC 3.2.2.3). Catalysed by uridine nucleosidase: 9317505, 9328367.
  NAD+ <=> NADP+. ATP + NAD+ <=> ADP + NADP+ (R00104, EC 2.7.1.23). Catalysed by NAD+ kinase: 9319350, 9323810, 9326511.
  NAD+ <=> Nicotinamide. NAD+ + Histone N6-acetyl-L-lysine + H2O <=> Nicotinamide + Histone-L-lysine + O-Acetyl-ADP-ribose + H+ (R10633, EC 2.3.1.286). Catalysed by NAD-dependent protein deacetylase/lipoamidase sirtuin 4: 9309457; NAD-dependent protein deacetylase sirtuin 6: 9299021, 9302187.
  NAD+ <=> Nicotinamide. NAD+ + Protein N6-acetyl-L-lysine + H2O <=> Nicotinamide + Protein lysine + O-Acetyl-ADP-ribose + H+ (R10634, EC 2.3.1.286). Catalysed by NAD-dependent protein deacetylase/lipoamidase sirtuin 4: 9309457; NAD-dependent protein deacetylase sirtuin 6: 9299021, 9302187.
  dGDP <=> dGTP. dGTP + Pyruvate <=> dGDP + Phosphoenolpyruvate (R01858, EC 2.7.1.40). Catalysed by pyruvate kinase: 9300528, 9300937, 9302016, 9303639, 9307418, 9312246, 9312389, 9312405, 9313721, 9315684, 9318395, 9321600, 9329785.
  dGDP <=> dGMP. ATP + dGMP <=> ADP + dGDP (R02090, EC 2.7.4.8). Catalysed by guanylate kinase: 9314230, 9317873, 9320630.
  dCDP <=> dCMP. ATP + dCMP <=> ADP + dCDP (R01665, EC 2.7.4.14). Catalysed by UMP-CMP kinase: 9303689, 9310379, 9314389.
  dCDP <=> dCMP. dCDP + H2O <=> dCMP + Orthophosphate (R01667, EC 3.6.1.12). Catalysed by dCTP diphosphatase: 9321770.
  Links Enzyme N6-(lipoyl)lysine + 4-Methyl-2-oxopentanoate and [Dihydrolipoyllysine-residue (2-methylpropanoyl)transferase] S-(3-methylbutanoyl)dihydrolipoyllysine. 4-Methyl-2-oxopentanoate + Enzyme N6-(lipoyl)lysine <=> [Dihydrolipoyllysine-residue (2-methylpropanoyl)transferase] S-(3-methylbutanoyl)dihydrolipoyllysine + CO2 (R01702, EC 1.2.4.4). Catalysed by 2-oxoisovalerate dehydrogenase E1 component subunit alpha: 9307437, 9326503; 2-oxoisovalerate dehydrogenase E1 component subunit beta: 9318893, 9327900.
  (22S)-22-Hydroxycampest-4-en-3-one <=> Campest-4-en-3-one. Campest-4-en-3-one + Oxygen + [Reduced NADPH---hemoprotein reductase] <=> (22S)-22-Hydroxycampest-4-en-3-one + [Oxidized NADPH---hemoprotein reductase] + H2O (R07452, EC 1.14.14.178). Catalysed by steroid 22S-hydroxylase: 9312109; steroid 22S-hydroxylase: 9307686.
  22alpha-Hydroxy-5alpha-campestan-3-one <=> 5alpha-Campestan-3-one. 5alpha-Campestan-3-one + Oxygen + [Reduced NADPH---hemoprotein reductase] <=> 22alpha-Hydroxy-5alpha-campestan-3-one + [Oxidized NADPH---hemoprotein reductase] + H2O (R07453, EC 1.14.14.178). Catalysed by steroid 22S-hydroxylase: 9312109; steroid 22S-hydroxylase: 9307686.
  5alpha-Campestan-3-one <=> Campest-4-en-3-one. Campest-4-en-3-one + NADPH + H+ <=> 5alpha-Campestan-3-one + NADP+ (R07429, EC 1.3.1.22). Catalysed by steroid 5-alpha-reductase: 9315792.
  6-Deoxoteasterone <=> 6-Deoxocathasterone. 6-Deoxocathasterone + Oxygen <=> 6-Deoxoteasterone + H2O (R07448, EC 1.14.-.-). Catalysed by 3-epi-6-deoxocathasterone 23-monooxygenase: 9303091; 3-epi-6-deoxocathasterone 23-monooxygenase: 9298835, 9321051.
  3-Dehydro-6-deoxoteasterone <=> 6-Deoxoteasterone. 6-Deoxoteasterone + [Reduced NADPH---hemoprotein reductase] + Oxygen <=> 3-Dehydro-6-deoxoteasterone + [Oxidized NADPH---hemoprotein reductase] + 2 H2O (R12965, EC 1.14.19.79). Catalysed by 3beta,22alpha-dihydroxysteroid 3-dehydrogenase: 9309287.
  1,4-beta-D-Mannan <=> D-Mannose. 1,4-beta-D-Mannan + (n-1) H2O <=> n D-Mannose (R01332, EC 3.2.1.78). Catalysed by mannan endo-1,4-beta-mannosidase: 9301142, 9303527, 9306962, 9318769, 9320282, 9320885, 9325460.
  GDP-mannose <=> GDP-L-gulose (R07672, EC 5.1.3.18). Catalysed by GDP-D-mannose 3', 5'-epimerase: 9308399.
  GDP-L-gulose <=> GDP-L-galactose (R07673, EC 5.1.3.-). Catalysed by GDP-D-mannose 3', 5'-epimerase: 9308399.
  Ascorbate <=> Dehydroascorbate. Oxygen + 2 Ascorbate <=> 2 Dehydroascorbate + 2 H2O (R00068, EC 1.10.3.3). Catalysed by L-ascorbate oxidase: 110227744, 9310099, 9318886, 9321031, 9327906, 9330573.
  Ascorbate <=> Monodehydroascorbate. NAD+ + 2 Ascorbate <=> NADH + 2 Monodehydroascorbate + H+ (R00095, EC 1.6.5.4). Catalysed by monodehydroascorbate reductase (NADH): 9307119, 9311471, 9313959, 9318712, 9323993.
  Ascorbate <=> Dehydroascorbate. Ascorbate + Hydrogen peroxide <=> Dehydroascorbate + 2 H2O (R00644, EC 1.11.1.11). Catalysed by L-ascorbate peroxidase: 9303117, 9303168, 9305354, 9310603, 9318697, 9322135, 9322136, 9325208, 9328486.
  Ascorbate <=> Dehydroascorbate. Dehydroascorbate + 2 Glutathione <=> Glutathione disulfide + Ascorbate (R01108, EC 1.8.5.1). Catalysed by glutathione dehydrogenase/transferase: 110227884, 9304537, 9323647, 9326409.
  Ascorbate <=> Monodehydroascorbate. 2 Ascorbate + Hydrogen peroxide <=> 2 Monodehydroascorbate + 2 H2O (R09540, EC 1.11.1.11). Catalysed by L-ascorbate peroxidase: 9303117, 9303168, 9305354, 9310603, 9318697, 9322135, 9322136, 9325208, 9328486.
  Formate <=> CO2. Formate + NAD+ <=> H+ + CO2 + NADH (R00519, EC 1.17.1.9). Catalysed by formate dehydrogenase: 9309760.
  Oxalate <=> Oxalyl-CoA. ATP + Oxalate + CoA <=> AMP + Diphosphate + Oxalyl-CoA (R01558, EC 6.2.1.8). Catalysed by oxalate---CoA ligase: 9312005.
  4-Guanidinobutanamide <=> 4-Guanidinobutanoate. 4-Guanidinobutanamide + H2O <=> 4-Guanidinobutanoate + Ammonia (R03180, EC 3.5.1.4). Catalysed by amidase: 9303173, 9325791.
  Indole <=> L-Tryptophan. L-Serine + Indole <=> L-Tryptophan + H2O (R00674, EC 4.2.1.20). Catalysed by tryptophan synthase alpha chain: 9308898, 9314060; tryptophan synthase beta chain: 9300432, 9305652, 9328714; tryptophan synthase beta chain: 9306906.
  Pyridoxal phosphate <=> Pyridoxamine phosphate. Pyridoxamine phosphate + H2O + Oxygen <=> Pyridoxal phosphate + Ammonia + Hydrogen peroxide (R00277, EC 1.4.3.5). Catalysed by pyridoxamine 5'-phosphate oxidase: 9316320.
  Pyridoxamine phosphate <=> Pyridoxamine. ATP + Pyridoxamine <=> ADP + Pyridoxamine phosphate (R02493, EC 2.7.1.35). Catalysed by pyridoxine kinase: 9306644.
  Pyridoxamine phosphate <=> Pyridoxamine. Pyridoxamine + Orthophosphate <=> Pyridoxamine phosphate + H2O (R02494, EC 3.1.3.74). Catalysed by pyridoxal phosphate phosphatase PHOSPHO2: 9305499, 9323531, 9326307.
  D-Gluconic acid <=> 6-Phospho-D-gluconate. ATP + D-Gluconic acid <=> ADP + 6-Phospho-D-gluconate (R01737, EC 2.7.1.12). Catalysed by gluconokinase: 9322143.
  O-Phospho-L-serine <=> L-Cysteine. O-Phospho-L-serine + Hydrogen sulfide <=> L-Cysteine + Orthophosphate (R07274, EC 2.5.1.47). Catalysed by cysteine synthase: 9300032, 9306346, 9308372, 9310481, 9314356, 9317995, 9318452, 9319436, 9330598.
  N-Formyl-4-amino-5-aminomethyl-2-methylpyrimidine <=> 4-Amino-5-aminomethyl-2-methylpyrimidine. N-Formyl-4-amino-5-aminomethyl-2-methylpyrimidine + H2O <=> 4-Amino-5-aminomethyl-2-methylpyrimidine + Formate (R11313, EC 3.5.1.-). Catalysed by formylaminopyrimidine deformylase / aminopyrimidine aminohydrolase: 9319103.
  4-Amino-5-aminomethyl-2-methylpyrimidine <=> 4-Amino-5-hydroxymethyl-2-methylpyrimidine. 4-Amino-5-aminomethyl-2-methylpyrimidine + H2O <=> 4-Amino-5-hydroxymethyl-2-methylpyrimidine + Ammonia (R09993, EC 3.5.99.-). Catalysed by formylaminopyrimidine deformylase / aminopyrimidine aminohydrolase: 9319103; thiamine phosphate phosphatase / amino-HMP aminohydrolase: 9306469.
  Androstenedione <=> 5alpha-Androstane-3,17-dione. 5alpha-Androstane-3,17-dione + NADP+ <=> Androstenedione + NADPH + H+ (R10242, EC 1.3.1.22). Catalysed by 3-oxo-5-alpha-steroid 4-dehydrogenase 3 / polyprenol reductase: 9308832, 9322122.
  Estrone <=> Estradiol-17beta. Estradiol-17beta + NAD+ <=> Estrone + NADH + H+ (R02352, EC 1.1.1.62). Catalysed by 17beta-estradiol 17-dehydrogenase / very-long-chain 3-oxoacyl-CoA reductase: 9324681, 9326771.
  Estriol <=> 16alpha-Hydroxyestrone. Estriol + NAD+ <=> 16alpha-Hydroxyestrone + NADH + H+ (R04681, EC 1.1.1.62). Catalysed by 17beta-estradiol 17-dehydrogenase / very-long-chain 3-oxoacyl-CoA reductase: 9324681, 9326771.
